The Consensus Genome-Scale Metabolic Model of Yeast (hongzhonglu/digital_cell_course): Glyoxylate and dicarboxylate metabolism
Organism: Saccharomyces cerevisiae S288C
7 reactions and 3 genes.

1. catalase (r_0255), EC 1.11.1.6
   2 hydrogen peroxide -> 2 H2O + oxygen  (cytoplasm)
   Genes: CTT1 [YGR088W]
   Evidence: PMID 3536508
   Note: KEGG ID curated (PR #220)

2. formate dehydrogenase (r_0445), EC 1.2.1.2
   formate + NAD -> CO2 + NADH  (cytoplasm)
   Genes: FDH1 [YOR388C]

3. oxalate:CoA ligase (AMP-forming) (r_4164), EC 6.-.-.-
   ATP + CoA + Oxalate <-> AMP + diphosphate + Oxalyl-CoA  (peroxisome)
   Genes: PCS60 [YBR222C]
   Note: added after new annotation (PR #142)

4. 2-phosphoglycolate phosphohydrolase (r_4350), EC 3.1.3.18
   H2O + 2-phosphoglycolate -> phosphate + glycolate  (cytoplasm)
   Note: added after the Biolog update (PR #149); rhea:14369;2-phosphoglycolate_P Source

5. 3-oxalomalate glyoxylate-lyase (oxaloacetate-forming) (r_4410), EC 4.1.3.13
   3-oxalomalate(3-) <-> glyoxylate + oxaloacetate  (cytoplasm)
   Note: added after the Biolog update (PR #149); rhea:22032;3-oxalomalate(3-)_C Source

6. seed:rxn00681 (r_4571)
   CoA + H+ + 2-hydroxyglutarate <-> glyoxylate + H2O + propionyl-CoA  (cytoplasm)
   Note: metabolites observed in metabolomics data (PR #156) | model.S(400,3932) curated (PR #222) | model.S(601,3932) curated (PR #222) | model.S(610,3932) curated (PR #222)

7. malate/beta-methylmalate synthase (r_4582), EC 2.3.3.-
   glyoxylate + H2O + propionyl-CoA -> CoA + H+ + (2R,3S)-3-methylmalate  (cytoplasm)
   Note: metabolites observed in metabolomics data (PR #156)

Genes: CTT1, FDH1, PCS60